Lactobacillus paucivorans strain DSM 22467 (Tjmoutinho/Lactobacillus): Glycerophospholipid metabolism
Organism: Levilactobacillus paucivorans
9 reactions and 10 genes.
The model file names no subsystems; reactions are grouped by the subsystem or pathway that their identifiers have in BiGG, VMH, KEGG or MetaCyc, so a group may be only a fragment of its pathway.

1. Serine-phosphoethanolamine ethanolaminephosphohydrolase, EC 3.1.4.13
   H2O + Serine phosphoethanolamine ⇌ L-Serine + H+ + Phosphoethanolamine  (cytosol)
   Genes: 616990_._3_._peg_._1846

2. CTP:ethanolamine-phosphate cytidylyltransferase, EC 2.7.7.14
   CTP + Phosphoethanolamine ⇌ PPi + CDPethanolamine  (cytosol)
   Genes: 616990_._3_._peg_._1534

3. sn-Glycero-3-phosphocholine glycerophosphohydrolase, EC 3.1.4.2, 3.1.4.46
   H2O + Glycerophosphocholine → H+ + Glycerol-3-phosphate + Choline  (cytosol)
   Genes: 616990_._3_._peg_._1500 or 616990_._3_._peg_._17 or 616990_._3_._peg_._2201 or 616990_._3_._peg_._469

4. sn-Glycerol-3-phosphate:NADP+ 2-oxidoreductase, EC 1.1.1.94
   NADP + Glycerol-3-phosphate ⇌ NADPH + H+ + Glycerone-phosphate  (cytosol)
   Genes: 616990_._3_._peg_._122 or 616990_._3_._peg_._122

5. sn-Glycerol-3-phosphate:NAD+ 2-oxidoreductase, EC 1.1.1.8, 1.1.1.94
   NAD + Glycerol-3-phosphate ⇌ NADH + H+ + Glycerone-phosphate  (cytosol)
   Genes: 616990_._3_._peg_._122 or 616990_._3_._peg_._122

6. sn-Glycero-3-phosphoethanolamine glycerophosphohydrolase, EC 3.1.4.2, 3.1.4.46
   H2O + Glycerophosphoethanolamine ⇌ H+ + Glycerol-3-phosphate + Aminoethanol  (cytosol)
   Genes: 616990_._3_._peg_._1500 or 616990_._3_._peg_._17 or 616990_._3_._peg_._2201 or 616990_._3_._peg_._469

7. CTP:sn-glycerol-3-phosphate cytidylyltransferase, EC 2.7.7.39
   CTP + Glycerol-3-phosphate ⇌ PPi + CDPglycerol  (cytosol)
   Genes: 616990_._3_._peg_._564

8. ethanolamine ammonia-lyase (acetaldehyde-forming), EC 4.3.1.7
   Aminoethanol ⇌ NH3 + Acetaldehyde  (cytosol)
   Genes: 616990_._3_._peg_._1970

9. ATP:choline phosphotransferase, EC 2.7.1.32
   ATP + Choline ⇌ ADP + H+ + Phosphocholine  (cytosol)
   Genes: 616990_._3_._peg_._1449

Genes: 616990_._3_._peg_._1970, 616990_._3_._peg_._122, 616990_._3_._peg_._1846, 616990_._3_._peg_._1500, 616990_._3_._peg_._17, 616990_._3_._peg_._2201, 616990_._3_._peg_._469, 616990_._3_._peg_._1534, 616990_._3_._peg_._1449, 616990_._3_._peg_._564